Pathway: Carbon fixation pathways in prokaryotes - Leptospira interrogans serovar Linhai
KEGG pathway lis00720
Organism: Leptospira interrogans serovar Linhai (Prokaryotes > Bacteria > Spirochaetota > Leptospira)
Projected from a reference pathway through KEGG orthologs, so not all of it need apply to this organism.
Class: Metabolism > Energy metabolism

Reactions:
  (R)-Methylmalonyl-CoA <=> Succinyl-CoA (R00833, EC 5.4.99.2). Catalysed by methylmalonyl-CoA mutase: mcm3 (LIL_20263), mcm5 (LIL_20264), mcm2 (LIL_20222), mcm4 (LIL_20223).
  Succinate <=> Fumarate. Quinone + Succinate <=> Hydroquinone + Fumarate (R02164, EC 1.3.5.1). Catalysed by succinate dehydrogenase flavoprotein subunit: sdhA (LIL_12121); succinate dehydrogenase iron-sulfur subunit: LIL_12122; succinate dehydrogenase cytochrome b subunit: LIL_12120.
  Fumarate <=> (S)-Malate. (S)-Malate <=> Fumarate + H2O (R01082, EC 4.2.1.2). Catalysed by fumarate hydratase, class II: fumC (LIL_10159).
  L-erythro-3-Methylmalyl-CoA => 2-Methylfumaryl-CoA. L-erythro-3-Methylmalyl-CoA <=> 2-Methylfumaryl-CoA + H2O (R05076, EC 4.2.1.148). Catalysed by 2-methylfumaryl-CoA hydratase: LIL_11480.
  Acetoacetyl-CoA => Acetyl-CoA. 2 Acetyl-CoA <=> CoA + Acetoacetyl-CoA (R00238, EC 2.3.1.9). Catalysed by acetyl-CoA C-acetyltransferase: paaJ6 (LIL_13399), paaJ3 (LIL_12660), paaJ4 (LIL_12884).
  Oxaloacetate => (S)-Malate. (S)-Malate + NAD+ <=> Oxaloacetate + NADH + H+ (R00342, EC 1.1.1.37). Catalysed by malate dehydrogenase: mdh (LIL_11906).
  Succinate => Succinyl-CoA. ATP + Succinate + CoA <=> ADP + Orthophosphate + Succinyl-CoA (R00405, EC 6.2.1.5). Catalysed by succinyl-CoA synthetase alpha subunit: sucD (LIL_11041); succinyl-CoA synthetase beta subunit: sucC (LIL_11042).
  2-Oxoglutarate => Isocitrate. Isocitrate + NADP+ <=> 2-Oxoglutarate + CO2 + NADPH + H+ (R00267, EC 1.1.1.42). Catalysed by isocitrate dehydrogenase: icd (LIL_13339), leuB2 (LIL_13430).
  Isocitrate => cis-Aconitate. Isocitrate <=> cis-Aconitate + H2O (R01900, EC 4.2.1.3). Catalysed by aconitate hydratase: acn (LIL_20305).
  cis-Aconitate => Citrate. Citrate <=> cis-Aconitate + H2O (R01325, EC 4.2.1.3). Catalysed by aconitate hydratase: acn.
  10-Formyltetrahydrofolate => 5,10-Methenyltetrahydrofolate. 5,10-Methenyltetrahydrofolate + H2O <=> 10-Formyltetrahydrofolate + H+ (R01655, EC 3.5.4.9). Catalysed by methylenetetrahydrofolate dehydrogenase (NADP+) / methenyltetrahydrofolate cyclohydrolase: folD (LIL_12146).
  5,10-Methenyltetrahydrofolate => 5,10-Methylenetetrahydrofolate. 5,10-Methylenetetrahydrofolate + NADP+ <=> 5,10-Methenyltetrahydrofolate + NADPH (R01220, EC 1.5.1.5). Catalysed by methylenetetrahydrofolate dehydrogenase (NADP+) / methenyltetrahydrofolate cyclohydrolase: folD.
  5,10-Methylenetetrahydrofolate => 5-Methyltetrahydrofolate. 5-Methyltetrahydrofolate + NAD+ <=> 5,10-Methylenetetrahydrofolate + NADH + H+ (R07168, EC 1.5.1.54). Catalysed by methylenetetrahydrofolate reductase (NADH): metF (LIL_20002).
  Acetate => Acetyl-CoA. ATP + Acetate + CoA <=> AMP + Diphosphate + Acetyl-CoA (R00235, EC 6.2.1.1). Catalysed by acetyl-CoA synthetase: acs2 (LIL_13507).
